One subsystem of Generated by homology with MetaCyc database (JunGeng/Microbiota-D3), a genome-scale metabolic model of Streptococcus constellatus subsp. constellatus: 4 reactions and 9 genes.

1. UDP-N-acetylmuramoyl-L-alanyl-D-glutamyl-meso-2,6-diaminopimelyl-D-alanyl-D-alanine:di-trans,poly-cis-undecaprenyl phosphate phospho-N-acetylmuramoyl-pentapeptide-transferase, EC 2.7.8.13
   UDP-N-acetyl-alpha-D-muramoyl-L-alanyl-gamma-D-glutamyl-L-lysyl-D-alanyl-D-alanine + di-trans,octa-cis-undecaprenyl phosphate ⇌ undecaprenyl-diphospho-N-acetylmuramoyl-L-alanyl-gamma-D-glutamyl-L-lysyl- D-alanyl-D-alanine + UMP  (system)
   Genes: mraY

2. UDP-N-acetylglucosamine--N-acetylmuramyl-(pentapeptide) pyrophosphoryl-undecaprenol N-acetylglucosamine transferase, EC 2.4.1.227
   undecaprenyl-diphospho-N-acetylmuramoyl-L-alanyl-gamma-D-glutamyl-L-lysyl- D-alanyl-D-alanine + UDP-N-acetyl-alpha-D-glucosamine → ditrans,octacis-undecaprenyldiphospho-N-acetyl-(N-acetyl-beta-D-glucosaminyl)muramoyl-L-alanyl-gamma-D-glutamyl-L-lysyl-D-alanyl-D-alanine + H+ + UDP  (system)
   Genes: I6J13_RS09295

3. peptidoglycan glycosyltransferase, EC 2.4.1.129
   2 ditrans,octacis-undecaprenyldiphospho-N-acetyl-(N-acetylglucosaminyl)muramoyl-L-alanyl-gamma-D-isoglutaminyl-L-lysyl-(glycyl)5-D-alanyl-D-alanine → a peptidoglycan dimer (S. aureus) + H+ + di-trans,octa-cis-undecaprenyl diphosphate  (system)
   Genes: pbp1a or pbp2a or pbp1b

4. peptidoglycan DD transpeptidase, EC 3.4.16.4
   2 a peptidoglycan dimer (S. aureus) → a peptidoglycan with D,D cross-link (S. aureus) + D-alanine  (system)
   Genes: pbp1a or pbp2a or WP_006269759.1 or pbp1b or pbp2x or I6J13_RS00525 or pbp3

Genes: I6J13_RS09295, mraY, pbp1a, pbp2a, pbp1b, WP_006269759.1, pbp2x, I6J13_RS00525, pbp3

Subsystem: peptidoglycan biosynthesis II (staphylococci)